774.13 (emmamglass/PATHGENN): fatty acid beta-oxidation II (peroxisome)
Organism: Bartonella bacilliformis
3 reactions and 2 genes.
The model file names no subsystems; reactions are grouped by the subsystem or pathway that their identifiers have in BiGG, VMH, KEGG or MetaCyc, so a group may be only a fragment of its pathway.
The model names genes by KEGG entries, such as fnu:FN1424. These are probably homologs, not this organism's own genes.

1. Acyl-Coa Oxidase (rxn35693_c), EC 1.3.3.6
   Hexanoyl-CoA + O2 -> (2E)-Hexenoyl-CoA + H2O2  (cytosol)
   Genes: fnu:FN1424 or xyk:GT347_00440

2. Acyl-Coa Oxidase (rxn35692_c), EC 1.3.3.6
   Myristoyl-CoA + O2 -> (2E)-Tetradecenoyl-CoA + H2O2  (cytosol)
   Genes: xyk:GT347_00440

3. Acyl-Coa Oxidase (rxn35691_c), EC 1.3.3.6
   Palmitoyl-CoA + O2 -> (2E)-Hexadecenoyl-CoA + H2O2  (cytosol)
   Genes: xyk:GT347_00440

Genes: fnu:FN1424, xyk:GT347_00440